modelPP_EST (edkerk/pcSecYeastSpecies): Reactions with no subsystem (part 9 of 129)
Organism: Komagataella phaffii GS115
18090 reactions and 849 genes.

reaction | equation | compartment | EC | gene rule | PMID
PAS_chr1-1_0203_Post_translation_PSTA_sec_RAC_complex | PAS_chr1-1_0203_peptide → PAS_chr1-1_0203_translocate_1 | cytoplasm | - | - | -
PAS_chr1-1_0203_Post_translation_PSTA_sec_Ssa1_Ydj1_Snl1_complex | H2O + ATP + PAS_chr1-1_0203_translocate_1 → H+ + Phosphate + ADP + PAS_chr1-1_0203_translocate_2 | cytoplasm | - | - | -
PAS_chr1-1_0203_Post_translation_PSTA_sec_SEC61SEC63C_complex | PAS_chr1-1_0203_translocate_2 → PAS_chr1-1_0203_translocate_3 | cytoplasm | - | - | -
r_PAS_chr1-1_0212_peptide_translation | 1486 H2O + 743 ATP + 743 GTP + 13 L-Tyrosyl-tRNA(Tyr) + 16 L-Alanyl-tRNA(Ala) + 11 L-Arginyl-tRNA(Arg) + 15 L-Asparaginyl-tRNA(Asn) + 4 L-Cysteinyl-tRNA(Cys) + 12 L-Glutaminyl-tRNA(Gln) + 26 Glycyl-tRNA(Gly) + 12 L-Histidyl-tRNA(His) + 22 L-Isoleucyl-tRNA(Ile) + 47 L-Leucyl-tRNA(Leu) + 27 L-Lysine-tRNA (Lys) + 7 L-Methionyl-tRNA (Met) + 19 L-Phenylalanyl-tRNA(Phe) + 23 L-Prolyl-tRNA(Pro) + 41 L-Seryl-tRNA(Ser) + 20 L-Threonyl-tRNA(Thr) + L-Tryptophanyl-tRNA(Trp) + 23 L-Valyl-tRNA(Val) + 19 L-Aspartyl-tRNA(Asp) + 13 L-Glutamyl-tRNA(Glu) → 1486 H+ + 1486 Phosphate + 743 ADP + 743 GDP + 13 tRNA(Tyr) + 16 tRNA(Ala) + 11 tRNA(Arg) + 15 tRNA(Asn) + 4 tRNA(Cys) + 12 tRNA(Gln) + 26 tRNA(Gly) + 12 tRNA(His) + 22 tRNA(Ile) + 47 tRNA(Leu) + 27 tRNA(Lys) + 7 tRNA(Met) + 19 tRNA(Phe) + 23 tRNA(Pro) + 41 tRNA(Ser) + 20 tRNA(Thr) + tRNA(Trp) + 23 tRNA(Val) + 19 tRNA(Asp) + 13 tRNA (Glu) + PAS_chr1-1_0212_peptide | cytoplasm | - | - | -
r_PAS_chr1-1_0215_peptide_translation | 3222 H2O + 1611 ATP + 1611 GTP + 27 L-Tyrosyl-tRNA(Tyr) + 39 L-Alanyl-tRNA(Ala) + 32 L-Arginyl-tRNA(Arg) + 42 L-Asparaginyl-tRNA(Asn) + 6 L-Cysteinyl-tRNA(Cys) + 27 L-Glutaminyl-tRNA(Gln) + 49 Glycyl-tRNA(Gly) + 23 L-Histidyl-tRNA(His) + 48 L-Isoleucyl-tRNA(Ile) + 93 L-Leucyl-tRNA(Leu) + 47 L-Lysine-tRNA (Lys) + 14 L-Methionyl-tRNA (Met) + 44 L-Phenylalanyl-tRNA(Phe) + 42 L-Prolyl-tRNA(Pro) + 62 L-Seryl-tRNA(Ser) + 27 L-Threonyl-tRNA(Thr) + 17 L-Tryptophanyl-tRNA(Trp) + 44 L-Valyl-tRNA(Val) + 63 L-Aspartyl-tRNA(Asp) + 59 L-Glutamyl-tRNA(Glu) → 3222 H+ + 3222 Phosphate + 1611 ADP + 1611 GDP + 27 tRNA(Tyr) + 39 tRNA(Ala) + 32 tRNA(Arg) + 42 tRNA(Asn) + 6 tRNA(Cys) + 27 tRNA(Gln) + 49 tRNA(Gly) + 23 tRNA(His) + 48 tRNA(Ile) + 93 tRNA(Leu) + 47 tRNA(Lys) + 14 tRNA(Met) + 44 tRNA(Phe) + 42 tRNA(Pro) + 62 tRNA(Ser) + 27 tRNA(Thr) + 17 tRNA(Trp) + 44 tRNA(Val) + 63 tRNA(Asp) + 59 tRNA (Glu) + PAS_chr1-1_0215_peptide | cytoplasm | - | - | -
PAS_chr1-1_0215_Post_translation_PSTA_sec_RAC_complex | PAS_chr1-1_0215_peptide → PAS_chr1-1_0215_translocate_1 | cytoplasm | - | - | -
PAS_chr1-1_0215_Post_translation_PSTA_sec_Ssa1_Ydj1_Snl1_complex | H2O + ATP + PAS_chr1-1_0215_translocate_1 → H+ + Phosphate + ADP + PAS_chr1-1_0215_translocate_2 | cytoplasm | - | - | -
PAS_chr1-1_0215_Post_translation_PSTA_sec_SEC61SEC63C_complex | PAS_chr1-1_0215_translocate_2 → PAS_chr1-1_0215_translocate_3 | cytoplasm | - | - | -
r_PAS_chr1-1_0220_peptide_translation | 6558 H2O + 3279 ATP + 3279 GTP + 62 L-Tyrosyl-tRNA(Tyr) + 111 L-Alanyl-tRNA(Ala) + 78 L-Arginyl-tRNA(Arg) + 76 L-Asparaginyl-tRNA(Asn) + 15 L-Cysteinyl-tRNA(Cys) + 51 L-Glutaminyl-tRNA(Gln) + 92 Glycyl-tRNA(Gly) + 16 L-Histidyl-tRNA(His) + 133 L-Isoleucyl-tRNA(Ile) + 182 L-Leucyl-tRNA(Leu) + 85 L-Lysine-tRNA (Lys) + 31 L-Methionyl-tRNA (Met) + 90 L-Phenylalanyl-tRNA(Phe) + 58 L-Prolyl-tRNA(Pro) + 155 L-Seryl-tRNA(Ser) + 85 L-Threonyl-tRNA(Thr) + 25 L-Tryptophanyl-tRNA(Trp) + 110 L-Valyl-tRNA(Val) + 94 L-Aspartyl-tRNA(Asp) + 90 L-Glutamyl-tRNA(Glu) → 6558 H+ + 6558 Phosphate + 3279 ADP + 3279 GDP + 62 tRNA(Tyr) + 111 tRNA(Ala) + 78 tRNA(Arg) + 76 tRNA(Asn) + 15 tRNA(Cys) + 51 tRNA(Gln) + 92 tRNA(Gly) + 16 tRNA(His) + 133 tRNA(Ile) + 182 tRNA(Leu) + 85 tRNA(Lys) + 31 tRNA(Met) + 90 tRNA(Phe) + 58 tRNA(Pro) + 155 tRNA(Ser) + 85 tRNA(Thr) + 25 tRNA(Trp) + 110 tRNA(Val) + 94 tRNA(Asp) + 90 tRNA (Glu) + PAS_chr1-1_0220_peptide | cytoplasm | - | - | -
PAS_chr1-1_0220_Post_translation_PSTA_sec_RAC_complex | PAS_chr1-1_0220_peptide → PAS_chr1-1_0220_translocate_1 | cytoplasm | - | - | -
PAS_chr1-1_0220_Post_translation_PSTA_sec_Ssa1_Ydj1_Snl1_complex | H2O + ATP + PAS_chr1-1_0220_translocate_1 → H+ + Phosphate + ADP + PAS_chr1-1_0220_translocate_2 | cytoplasm | - | - | -
PAS_chr1-1_0220_Post_translation_PSTA_sec_SEC61SEC63C_complex | PAS_chr1-1_0220_translocate_2 → PAS_chr1-1_0220_translocate_3 | cytoplasm | - | - | -
r_PAS_chr1-1_0221_peptide_translation | 2262 H2O + 1131 ATP + 1131 GTP + 23 L-Tyrosyl-tRNA(Tyr) + 29 L-Alanyl-tRNA(Ala) + 18 L-Arginyl-tRNA(Arg) + 20 L-Asparaginyl-tRNA(Asn) + 3 L-Cysteinyl-tRNA(Cys) + 13 L-Glutaminyl-tRNA(Gln) + 44 Glycyl-tRNA(Gly) + 10 L-Histidyl-tRNA(His) + 59 L-Isoleucyl-tRNA(Ile) + 70 L-Leucyl-tRNA(Leu) + 21 L-Lysine-tRNA (Lys) + 11 L-Methionyl-tRNA (Met) + 45 L-Phenylalanyl-tRNA(Phe) + 28 L-Prolyl-tRNA(Pro) + 54 L-Seryl-tRNA(Ser) + 17 L-Threonyl-tRNA(Thr) + 8 L-Tryptophanyl-tRNA(Trp) + 48 L-Valyl-tRNA(Val) + 17 L-Aspartyl-tRNA(Asp) + 27 L-Glutamyl-tRNA(Glu) → 2262 H+ + 2262 Phosphate + 1131 ADP + 1131 GDP + 23 tRNA(Tyr) + 29 tRNA(Ala) + 18 tRNA(Arg) + 20 tRNA(Asn) + 3 tRNA(Cys) + 13 tRNA(Gln) + 44 tRNA(Gly) + 10 tRNA(His) + 59 tRNA(Ile) + 70 tRNA(Leu) + 21 tRNA(Lys) + 11 tRNA(Met) + 45 tRNA(Phe) + 28 tRNA(Pro) + 54 tRNA(Ser) + 17 tRNA(Thr) + 8 tRNA(Trp) + 48 tRNA(Val) + 17 tRNA(Asp) + 27 tRNA (Glu) + PAS_chr1-1_0221_peptide | cytoplasm | - | - | -
r_PAS_chr1-1_0233_peptide_translation | 1754 H2O + 877 ATP + 877 GTP + 14 L-Tyrosyl-tRNA(Tyr) + 31 L-Alanyl-tRNA(Ala) + 19 L-Arginyl-tRNA(Arg) + 16 L-Asparaginyl-tRNA(Asn) + L-Cysteinyl-tRNA(Cys) + 17 L-Glutaminyl-tRNA(Gln) + 35 Glycyl-tRNA(Gly) + 8 L-Histidyl-tRNA(His) + 34 L-Isoleucyl-tRNA(Ile) + 38 L-Leucyl-tRNA(Leu) + 35 L-Lysine-tRNA (Lys) + 12 L-Methionyl-tRNA (Met) + 17 L-Phenylalanyl-tRNA(Phe) + 15 L-Prolyl-tRNA(Pro) + 28 L-Seryl-tRNA(Ser) + 30 L-Threonyl-tRNA(Thr) + 5 L-Tryptophanyl-tRNA(Trp) + 30 L-Valyl-tRNA(Val) + 30 L-Aspartyl-tRNA(Asp) + 23 L-Glutamyl-tRNA(Glu) → 1754 H+ + 1754 Phosphate + 877 ADP + 877 GDP + 14 tRNA(Tyr) + 31 tRNA(Ala) + 19 tRNA(Arg) + 16 tRNA(Asn) + tRNA(Cys) + 17 tRNA(Gln) + 35 tRNA(Gly) + 8 tRNA(His) + 34 tRNA(Ile) + 38 tRNA(Leu) + 35 tRNA(Lys) + 12 tRNA(Met) + 17 tRNA(Phe) + 15 tRNA(Pro) + 28 tRNA(Ser) + 30 tRNA(Thr) + 5 tRNA(Trp) + 30 tRNA(Val) + 30 tRNA(Asp) + 23 tRNA (Glu) + PAS_chr1-1_0233_peptide | cytoplasm | - | - | -
r_PAS_chr1-1_0241_peptide_translation | 2030 H2O + 1015 ATP + 1015 GTP + 18 L-Tyrosyl-tRNA(Tyr) + 26 L-Alanyl-tRNA(Ala) + 26 L-Arginyl-tRNA(Arg) + 26 L-Asparaginyl-tRNA(Asn) + 4 L-Cysteinyl-tRNA(Cys) + 12 L-Glutaminyl-tRNA(Gln) + 24 Glycyl-tRNA(Gly) + 15 L-Histidyl-tRNA(His) + 28 L-Isoleucyl-tRNA(Ile) + 59 L-Leucyl-tRNA(Leu) + 44 L-Lysine-tRNA (Lys) + 7 L-Methionyl-tRNA (Met) + 25 L-Phenylalanyl-tRNA(Phe) + 28 L-Prolyl-tRNA(Pro) + 39 L-Seryl-tRNA(Ser) + 27 L-Threonyl-tRNA(Thr) + 5 L-Tryptophanyl-tRNA(Trp) + 31 L-Valyl-tRNA(Val) + 27 L-Aspartyl-tRNA(Asp) + 36 L-Glutamyl-tRNA(Glu) → 2030 H+ + 2030 Phosphate + 1015 ADP + 1015 GDP + 18 tRNA(Tyr) + 26 tRNA(Ala) + 26 tRNA(Arg) + 26 tRNA(Asn) + 4 tRNA(Cys) + 12 tRNA(Gln) + 24 tRNA(Gly) + 15 tRNA(His) + 28 tRNA(Ile) + 59 tRNA(Leu) + 44 tRNA(Lys) + 7 tRNA(Met) + 25 tRNA(Phe) + 28 tRNA(Pro) + 39 tRNA(Ser) + 27 tRNA(Thr) + 5 tRNA(Trp) + 31 tRNA(Val) + 27 tRNA(Asp) + 36 tRNA (Glu) + PAS_chr1-1_0241_peptide | cytoplasm | - | - | -
r_PAS_chr1-1_0243_peptide_translation | 1102 H2O + 551 ATP + 551 GTP + 9 L-Tyrosyl-tRNA(Tyr) + 5 L-Alanyl-tRNA(Ala) + 10 L-Arginyl-tRNA(Arg) + 15 L-Asparaginyl-tRNA(Asn) + 6 L-Cysteinyl-tRNA(Cys) + 17 L-Glutaminyl-tRNA(Gln) + 20 Glycyl-tRNA(Gly) + 8 L-Histidyl-tRNA(His) + 21 L-Isoleucyl-tRNA(Ile) + 29 L-Leucyl-tRNA(Leu) + 18 L-Lysine-tRNA (Lys) + 5 L-Methionyl-tRNA (Met) + 9 L-Phenylalanyl-tRNA(Phe) + 12 L-Prolyl-tRNA(Pro) + 28 L-Seryl-tRNA(Ser) + 21 L-Threonyl-tRNA(Thr) + L-Tryptophanyl-tRNA(Trp) + 15 L-Valyl-tRNA(Val) + 9 L-Aspartyl-tRNA(Asp) + 17 L-Glutamyl-tRNA(Glu) → 1102 H+ + 1102 Phosphate + 551 ADP + 551 GDP + 9 tRNA(Tyr) + 5 tRNA(Ala) + 10 tRNA(Arg) + 15 tRNA(Asn) + 6 tRNA(Cys) + 17 tRNA(Gln) + 20 tRNA(Gly) + 8 tRNA(His) + 21 tRNA(Ile) + 29 tRNA(Leu) + 18 tRNA(Lys) + 5 tRNA(Met) + 9 tRNA(Phe) + 12 tRNA(Pro) + 28 tRNA(Ser) + 21 tRNA(Thr) + tRNA(Trp) + 15 tRNA(Val) + 9 tRNA(Asp) + 17 tRNA (Glu) + PAS_chr1-1_0243_peptide | cytoplasm | - | - | -
r_PAS_chr1-1_0259_peptide_translation | 814 H2O + 407 ATP + 407 GTP + 10 L-Tyrosyl-tRNA(Tyr) + 8 L-Alanyl-tRNA(Ala) + 6 L-Arginyl-tRNA(Arg) + 21 L-Asparaginyl-tRNA(Asn) + 5 L-Glutaminyl-tRNA(Gln) + 7 Glycyl-tRNA(Gly) + L-Histidyl-tRNA(His) + 7 L-Isoleucyl-tRNA(Ile) + 18 L-Leucyl-tRNA(Leu) + 25 L-Lysine-tRNA (Lys) + 5 L-Methionyl-tRNA (Met) + 11 L-Phenylalanyl-tRNA(Phe) + 7 L-Prolyl-tRNA(Pro) + 5 L-Seryl-tRNA(Ser) + L-Threonyl-tRNA(Thr) + 10 L-Valyl-tRNA(Val) + 34 L-Aspartyl-tRNA(Asp) + 22 L-Glutamyl-tRNA(Glu) → 814 H+ + 814 Phosphate + 407 ADP + 407 GDP + 10 tRNA(Tyr) + 8 tRNA(Ala) + 6 tRNA(Arg) + 21 tRNA(Asn) + 5 tRNA(Gln) + 7 tRNA(Gly) + tRNA(His) + 7 tRNA(Ile) + 18 tRNA(Leu) + 25 tRNA(Lys) + 5 tRNA(Met) + 11 tRNA(Phe) + 7 tRNA(Pro) + 5 tRNA(Ser) + tRNA(Thr) + 10 tRNA(Val) + 34 tRNA(Asp) + 22 tRNA (Glu) + PAS_chr1-1_0259_peptide | cytoplasm | - | - | -
r_PAS_chr1-1_0262_peptide_translation | 870 H2O + 435 ATP + 435 GTP + 9 L-Tyrosyl-tRNA(Tyr) + 9 L-Alanyl-tRNA(Ala) + 14 L-Arginyl-tRNA(Arg) + 8 L-Asparaginyl-tRNA(Asn) + 4 L-Cysteinyl-tRNA(Cys) + 9 L-Glutaminyl-tRNA(Gln) + 19 Glycyl-tRNA(Gly) + L-Histidyl-tRNA(His) + 16 L-Isoleucyl-tRNA(Ile) + 22 L-Leucyl-tRNA(Leu) + 15 L-Lysine-tRNA (Lys) + 8 L-Methionyl-tRNA (Met) + 11 L-Phenylalanyl-tRNA(Phe) + 9 L-Prolyl-tRNA(Pro) + 10 L-Seryl-tRNA(Ser) + 10 L-Threonyl-tRNA(Thr) + 16 L-Valyl-tRNA(Val) + 13 L-Aspartyl-tRNA(Asp) + 14 L-Glutamyl-tRNA(Glu) → 870 H+ + 870 Phosphate + 435 ADP + 435 GDP + 9 tRNA(Tyr) + 9 tRNA(Ala) + 14 tRNA(Arg) + 8 tRNA(Asn) + 4 tRNA(Cys) + 9 tRNA(Gln) + 19 tRNA(Gly) + tRNA(His) + 16 tRNA(Ile) + 22 tRNA(Leu) + 15 tRNA(Lys) + 8 tRNA(Met) + 11 tRNA(Phe) + 9 tRNA(Pro) + 10 tRNA(Ser) + 10 tRNA(Thr) + 16 tRNA(Val) + 13 tRNA(Asp) + 14 tRNA (Glu) + PAS_chr1-1_0262_peptide | cytoplasm | - | - | -
PAS_chr1-1_0262_folding_c: PAS_chr1-1_0262 folding into c | PAS_chr1-1_0262_peptide → PAS_chr1-1_0262_folding | cytoplasm | - | - | -
UPPRT_no_1_fwd_complex_formation | PAS_chr1-1_0262_folding → UPPRT_no_1_fwd_complex | cytoplasm | - | - | -
PAS_chr1-1_0262_misfold_c: PAS_chr1-1_0262 Misfolding | PAS_chr1-1_0262_folding → PAS_chr1-1_0262_misfolding | cytoplasm | - | - | -
PAS_chr1-1_0262_degradation_misfolding_c: PAS_chr1-1_0262 Misfolding | PAS_chr1-1_0262_misfolding → PAS_chr1-1_0262_subunit | cytoplasm | - | - | -
r_PAS_chr1-1_0262_subunit_degradation | 280 H2O + 280 ATP + PAS_chr1-1_0262_subunit → 280 H+ + 280 Phosphate + 9 L-Glutamine + 14 L-Glutamate + 280 ADP + 8 L-Methionine + 10 L-Serine + 9 L-Alanine + 13 L-Aspartate + 19 Glycine + 8 L-Asparagine + 14 L-Arginine + 11 L-Phenylalanine + 15 L-Lysine + 9 L-Tyrosine + 10 L-Threonine + 4 L-Cysteine + 22 L-Leucine + L-Histidine + 16 L-Valine + 9 L-Proline + 16 L-Isoleucine | cytoplasm | - | - | -
r_PAS_chr1-1_0266_peptide_translation | 3954 H2O + 1977 ATP + 1977 GTP + 36 L-Tyrosyl-tRNA(Tyr) + 59 L-Alanyl-tRNA(Ala) + 39 L-Arginyl-tRNA(Arg) + 43 L-Asparaginyl-tRNA(Asn) + 9 L-Cysteinyl-tRNA(Cys) + 31 L-Glutaminyl-tRNA(Gln) + 72 Glycyl-tRNA(Gly) + 30 L-Histidyl-tRNA(His) + 70 L-Isoleucyl-tRNA(Ile) + 106 L-Leucyl-tRNA(Leu) + 33 L-Lysine-tRNA (Lys) + 27 L-Methionyl-tRNA (Met) + 61 L-Phenylalanyl-tRNA(Phe) + 42 L-Prolyl-tRNA(Pro) + 100 L-Seryl-tRNA(Ser) + 45 L-Threonyl-tRNA(Thr) + 11 L-Tryptophanyl-tRNA(Trp) + 86 L-Valyl-tRNA(Val) + 33 L-Aspartyl-tRNA(Asp) + 55 L-Glutamyl-tRNA(Glu) → 3954 H+ + 3954 Phosphate + 1977 ADP + 1977 GDP + 36 tRNA(Tyr) + 59 tRNA(Ala) + 39 tRNA(Arg) + 43 tRNA(Asn) + 9 tRNA(Cys) + 31 tRNA(Gln) + 72 tRNA(Gly) + 30 tRNA(His) + 70 tRNA(Ile) + 106 tRNA(Leu) + 33 tRNA(Lys) + 27 tRNA(Met) + 61 tRNA(Phe) + 42 tRNA(Pro) + 100 tRNA(Ser) + 45 tRNA(Thr) + 11 tRNA(Trp) + 86 tRNA(Val) + 33 tRNA(Asp) + 55 tRNA (Glu) + PAS_chr1-1_0266_peptide | cytoplasm | - | - | -
r_PAS_chr1-1_0275_peptide_translation | 934 H2O + 467 ATP + 467 GTP + 4 L-Tyrosyl-tRNA(Tyr) + 12 L-Alanyl-tRNA(Ala) + 10 L-Arginyl-tRNA(Arg) + 8 L-Asparaginyl-tRNA(Asn) + 5 L-Cysteinyl-tRNA(Cys) + 10 L-Glutaminyl-tRNA(Gln) + 21 Glycyl-tRNA(Gly) + 2 L-Histidyl-tRNA(His) + 14 L-Isoleucyl-tRNA(Ile) + 16 L-Leucyl-tRNA(Leu) + 17 L-Lysine-tRNA (Lys) + 6 L-Methionyl-tRNA (Met) + 6 L-Phenylalanyl-tRNA(Phe) + 9 L-Prolyl-tRNA(Pro) + 23 L-Seryl-tRNA(Ser) + 12 L-Threonyl-tRNA(Thr) + 3 L-Tryptophanyl-tRNA(Trp) + 29 L-Valyl-tRNA(Val) + 13 L-Aspartyl-tRNA(Asp) + 13 L-Glutamyl-tRNA(Glu) → 934 H+ + 934 Phosphate + 467 ADP + 467 GDP + 4 tRNA(Tyr) + 12 tRNA(Ala) + 10 tRNA(Arg) + 8 tRNA(Asn) + 5 tRNA(Cys) + 10 tRNA(Gln) + 21 tRNA(Gly) + 2 tRNA(His) + 14 tRNA(Ile) + 16 tRNA(Leu) + 17 tRNA(Lys) + 6 tRNA(Met) + 6 tRNA(Phe) + 9 tRNA(Pro) + 23 tRNA(Ser) + 12 tRNA(Thr) + 3 tRNA(Trp) + 29 tRNA(Val) + 13 tRNA(Asp) + 13 tRNA (Glu) + PAS_chr1-1_0275_peptide | cytoplasm | - | - | -
PAS_chr1-1_0275_folding_c: PAS_chr1-1_0275 folding into c | PAS_chr1-1_0275_peptide → PAS_chr1-1_0275_folding | cytoplasm | - | - | -
SPODM_no_2_fwd_complex_formation | PAS_chr1-1_0275_folding → SPODM_no_2_fwd_complex | cytoplasm | - | - | -
SPODMm_no_4_fwd_complex_formation | PAS_chr1-1_0275_folding → SPODMm_no_4_fwd_complex | cytoplasm | - | - | -
PAS_chr1-1_0275_misfold_c: PAS_chr1-1_0275 Misfolding | PAS_chr1-1_0275_folding → PAS_chr1-1_0275_misfolding | cytoplasm | - | - | -
PAS_chr1-1_0275_degradation_misfolding_c: PAS_chr1-1_0275 Misfolding | PAS_chr1-1_0275_misfolding → PAS_chr1-1_0275_subunit | cytoplasm | - | - | -
r_PAS_chr1-1_0275_subunit_degradation | 301 H2O + 301 ATP + PAS_chr1-1_0275_subunit → 301 H+ + 301 Phosphate + 10 L-Glutamine + 13 L-Glutamate + 301 ADP + 6 L-Methionine + 23 L-Serine + 12 L-Alanine + 13 L-Aspartate + 21 Glycine + 8 L-Asparagine + 10 L-Arginine + 3 L-Tryptophan + 6 L-Phenylalanine + 17 L-Lysine + 4 L-Tyrosine + 12 L-Threonine + 5 L-Cysteine + 16 L-Leucine + 2 L-Histidine + 29 L-Valine + 9 L-Proline + 14 L-Isoleucine | cytoplasm | - | - | -
r_PAS_chr1-1_0277_peptide_translation | 1162 H2O + 581 ATP + 581 GTP + 7 L-Tyrosyl-tRNA(Tyr) + 19 L-Alanyl-tRNA(Ala) + 11 L-Arginyl-tRNA(Arg) + 11 L-Asparaginyl-tRNA(Asn) + 3 L-Cysteinyl-tRNA(Cys) + 4 L-Glutaminyl-tRNA(Gln) + 15 Glycyl-tRNA(Gly) + 6 L-Histidyl-tRNA(His) + 17 L-Isoleucyl-tRNA(Ile) + 27 L-Leucyl-tRNA(Leu) + 28 L-Lysine-tRNA (Lys) + 4 L-Methionyl-tRNA (Met) + 12 L-Phenylalanyl-tRNA(Phe) + 18 L-Prolyl-tRNA(Pro) + 17 L-Seryl-tRNA(Ser) + 20 L-Threonyl-tRNA(Thr) + 4 L-Tryptophanyl-tRNA(Trp) + 26 L-Valyl-tRNA(Val) + 21 L-Aspartyl-tRNA(Asp) + 20 L-Glutamyl-tRNA(Glu) → 1162 H+ + 1162 Phosphate + 581 ADP + 581 GDP + 7 tRNA(Tyr) + 19 tRNA(Ala) + 11 tRNA(Arg) + 11 tRNA(Asn) + 3 tRNA(Cys) + 4 tRNA(Gln) + 15 tRNA(Gly) + 6 tRNA(His) + 17 tRNA(Ile) + 27 tRNA(Leu) + 28 tRNA(Lys) + 4 tRNA(Met) + 12 tRNA(Phe) + 18 tRNA(Pro) + 17 tRNA(Ser) + 20 tRNA(Thr) + 4 tRNA(Trp) + 26 tRNA(Val) + 21 tRNA(Asp) + 20 tRNA (Glu) + PAS_chr1-1_0277_peptide | cytoplasm | - | - | -
PAS_chr1-1_0277_folding_c: PAS_chr1-1_0277 folding into c | PAS_chr1-1_0277_peptide → PAS_chr1-1_0277_folding | cytoplasm | - | - | -
PGL_no_1_fwd_complex_formation | PAS_chr1-1_0277_folding → PGL_no_1_fwd_complex | cytoplasm | - | - | -
PAS_chr1-1_0277_misfold_c: PAS_chr1-1_0277 Misfolding | PAS_chr1-1_0277_folding → PAS_chr1-1_0277_misfolding | cytoplasm | - | - | -
PAS_chr1-1_0277_degradation_misfolding_c: PAS_chr1-1_0277 Misfolding | PAS_chr1-1_0277_misfolding → PAS_chr1-1_0277_subunit | cytoplasm | - | - | -
r_PAS_chr1-1_0277_subunit_degradation | 375 H2O + 375 ATP + PAS_chr1-1_0277_subunit → 375 H+ + 375 Phosphate + 4 L-Glutamine + 20 L-Glutamate + 375 ADP + 4 L-Methionine + 17 L-Serine + 19 L-Alanine + 21 L-Aspartate + 15 Glycine + 11 L-Asparagine + 11 L-Arginine + 4 L-Tryptophan + 12 L-Phenylalanine + 28 L-Lysine + 7 L-Tyrosine + 20 L-Threonine + 3 L-Cysteine + 27 L-Leucine + 6 L-Histidine + 26 L-Valine + 18 L-Proline + 17 L-Isoleucine | cytoplasm | - | - | -
r_PAS_chr1-1_0280_peptide_translation | 2474 H2O + 1237 ATP + 1237 GTP + 25 L-Tyrosyl-tRNA(Tyr) + 33 L-Alanyl-tRNA(Ala) + 22 L-Arginyl-tRNA(Arg) + 28 L-Asparaginyl-tRNA(Asn) + 9 L-Cysteinyl-tRNA(Cys) + 22 L-Glutaminyl-tRNA(Gln) + 40 Glycyl-tRNA(Gly) + 12 L-Histidyl-tRNA(His) + 35 L-Isoleucyl-tRNA(Ile) + 56 L-Leucyl-tRNA(Leu) + 47 L-Lysine-tRNA (Lys) + 8 L-Methionyl-tRNA (Met) + 26 L-Phenylalanyl-tRNA(Phe) + 25 L-Prolyl-tRNA(Pro) + 60 L-Seryl-tRNA(Ser) + 31 L-Threonyl-tRNA(Thr) + 9 L-Tryptophanyl-tRNA(Trp) + 41 L-Valyl-tRNA(Val) + 41 L-Aspartyl-tRNA(Asp) + 48 L-Glutamyl-tRNA(Glu) → 2474 H+ + 2474 Phosphate + 1237 ADP + 1237 GDP + 25 tRNA(Tyr) + 33 tRNA(Ala) + 22 tRNA(Arg) + 28 tRNA(Asn) + 9 tRNA(Cys) + 22 tRNA(Gln) + 40 tRNA(Gly) + 12 tRNA(His) + 35 tRNA(Ile) + 56 tRNA(Leu) + 47 tRNA(Lys) + 8 tRNA(Met) + 26 tRNA(Phe) + 25 tRNA(Pro) + 60 tRNA(Ser) + 31 tRNA(Thr) + 9 tRNA(Trp) + 41 tRNA(Val) + 41 tRNA(Asp) + 48 tRNA (Glu) + PAS_chr1-1_0280_peptide | cytoplasm | - | - | -
PAS_chr1-1_0280_folding_c: PAS_chr1-1_0280 folding into c | PAS_chr1-1_0280_peptide → PAS_chr1-1_0280_folding | cytoplasm | - | - | -
XYLK_no_1_fwd_complex_formation | PAS_chr1-1_0280_folding → XYLK_no_1_fwd_complex | cytoplasm | - | - | -
PAS_chr1-1_0280_misfold_c: PAS_chr1-1_0280 Misfolding | PAS_chr1-1_0280_folding → PAS_chr1-1_0280_misfolding | cytoplasm | - | - | -
PAS_chr1-1_0280_degradation_misfolding_c: PAS_chr1-1_0280 Misfolding | PAS_chr1-1_0280_misfolding → PAS_chr1-1_0280_subunit | cytoplasm | - | - | -
r_PAS_chr1-1_0280_subunit_degradation | 802 H2O + 802 ATP + PAS_chr1-1_0280_subunit → 802 H+ + 802 Phosphate + 22 L-Glutamine + 48 L-Glutamate + 802 ADP + 8 L-Methionine + 60 L-Serine + 33 L-Alanine + 41 L-Aspartate + 40 Glycine + 28 L-Asparagine + 22 L-Arginine + 9 L-Tryptophan + 26 L-Phenylalanine + 47 L-Lysine + 25 L-Tyrosine + 31 L-Threonine + 9 L-Cysteine + 56 L-Leucine + 12 L-Histidine + 41 L-Valine + 25 L-Proline + 35 L-Isoleucine | cytoplasm | - | - | -
r_PAS_chr1-1_0282_peptide_translation | 3474 H2O + 1737 ATP + 1737 GTP + 40 L-Tyrosyl-tRNA(Tyr) + 79 L-Alanyl-tRNA(Ala) + 40 L-Arginyl-tRNA(Arg) + 52 L-Asparaginyl-tRNA(Asn) + 12 L-Cysteinyl-tRNA(Cys) + 35 L-Glutaminyl-tRNA(Gln) + 46 Glycyl-tRNA(Gly) + 21 L-Histidyl-tRNA(His) + 61 L-Isoleucyl-tRNA(Ile) + 69 L-Leucyl-tRNA(Leu) + 49 L-Lysine-tRNA (Lys) + 21 L-Methionyl-tRNA (Met) + 31 L-Phenylalanyl-tRNA(Phe) + 39 L-Prolyl-tRNA(Pro) + 55 L-Seryl-tRNA(Ser) + 55 L-Threonyl-tRNA(Thr) + 11 L-Tryptophanyl-tRNA(Trp) + 47 L-Valyl-tRNA(Val) + 45 L-Aspartyl-tRNA(Asp) + 60 L-Glutamyl-tRNA(Glu) → 3474 H+ + 3474 Phosphate + 1737 ADP + 1737 GDP + 40 tRNA(Tyr) + 79 tRNA(Ala) + 40 tRNA(Arg) + 52 tRNA(Asn) + 12 tRNA(Cys) + 35 tRNA(Gln) + 46 tRNA(Gly) + 21 tRNA(His) + 61 tRNA(Ile) + 69 tRNA(Leu) + 49 tRNA(Lys) + 21 tRNA(Met) + 31 tRNA(Phe) + 39 tRNA(Pro) + 55 tRNA(Ser) + 55 tRNA(Thr) + 11 tRNA(Trp) + 47 tRNA(Val) + 45 tRNA(Asp) + 60 tRNA (Glu) + PAS_chr1-1_0282_peptide | cytoplasm | - | - | -
PAS_chr1-1_0282_folding_c: PAS_chr1-1_0282 folding into c | PAS_chr1-1_0282_peptide → PAS_chr1-1_0282_folding | cytoplasm | - | - | -
RNDR1n_no_2_fwd_complex_formation | PAS_chr4_0197_folding + PAS_chr1-1_0282_folding → RNDR1n_no_2_fwd_complex | cytoplasm | - | - | -
RNDR2n_no_2_fwd_complex_formation | PAS_chr4_0197_folding + PAS_chr1-1_0282_folding → RNDR2n_no_2_fwd_complex | cytoplasm | - | - | -
RNDR3n_no_2_fwd_complex_formation | PAS_chr4_0197_folding + PAS_chr1-1_0282_folding → RNDR3n_no_2_fwd_complex | cytoplasm | - | - | -
RNDR4n_no_2_fwd_complex_formation | PAS_chr4_0197_folding + PAS_chr1-1_0282_folding → RNDR4n_no_2_fwd_complex | cytoplasm | - | - | -
RNDR1_no_1_fwd_complex_formation | PAS_chr4_0197_folding + PAS_chr1-1_0282_folding → RNDR1_no_1_fwd_complex | cytoplasm | - | - | -
RNDR1_no_3_fwd_complex_formation | PAS_chr1-1_0282_folding → RNDR1_no_3_fwd_complex | cytoplasm | - | - | -
RNDR2_no_1_fwd_complex_formation | PAS_chr4_0197_folding + PAS_chr1-1_0282_folding → RNDR2_no_1_fwd_complex | cytoplasm | - | - | -
RNDR2_no_3_fwd_complex_formation | PAS_chr1-1_0282_folding → RNDR2_no_3_fwd_complex | cytoplasm | - | - | -
RNDR3_no_2_fwd_complex_formation | PAS_chr4_0197_folding + PAS_chr1-1_0282_folding → RNDR3_no_2_fwd_complex | cytoplasm | - | - | -
RNDR4_no_2_fwd_complex_formation | PAS_chr4_0197_folding + PAS_chr1-1_0282_folding → RNDR4_no_2_fwd_complex | cytoplasm | - | - | -
PAS_chr1-1_0282_misfold_c: PAS_chr1-1_0282 Misfolding | PAS_chr1-1_0282_folding → PAS_chr1-1_0282_misfolding | cytoplasm | - | - | -
PAS_chr1-1_0282_degradation_misfolding_c: PAS_chr1-1_0282 Misfolding | PAS_chr1-1_0282_misfolding → PAS_chr1-1_0282_subunit | cytoplasm | - | - | -
r_PAS_chr1-1_0282_subunit_degradation | 1127 H2O + 1127 ATP + PAS_chr1-1_0282_subunit → 1127 H+ + 1127 Phosphate + 35 L-Glutamine + 60 L-Glutamate + 1127 ADP + 21 L-Methionine + 55 L-Serine + 79 L-Alanine + 45 L-Aspartate + 46 Glycine + 52 L-Asparagine + 40 L-Arginine + 11 L-Tryptophan + 31 L-Phenylalanine + 49 L-Lysine + 40 L-Tyrosine + 55 L-Threonine + 12 L-Cysteine + 69 L-Leucine + 21 L-Histidine + 47 L-Valine + 39 L-Proline + 61 L-Isoleucine | cytoplasm | - | - | -
PGK_no_1_rvs: phosphoglycerate kinase | ADP + 3-Phospho-D-glyceroyl phosphate → ATP + 3-Phospho-D-glycerate | cytoplasm | - | PAS_chr1-4_0292 | -
PGCD_no_1_fwd: phosphoglycerate dehydrogenase | NAD+ + 3-Phospho-D-glycerate → H+ + NADH + 3-Phosphohydroxypyruvate | cytoplasm | - | PAS_chr2-1_0657 | -
PGK_no_1_fwd: phosphoglycerate kinase | ATP + 3-Phospho-D-glycerate → ADP + 3-Phospho-D-glyceroyl phosphate | cytoplasm | - | PAS_chr1-4_0292 | -
PGM_no_1_rvs: phosphoglycerate mutase | 3-Phospho-D-glycerate → 2-Phospho-D-glycerate | cytoplasm | - | PAS_chr3_0826 | -
ENO_no_1_fwd: enolase | 2-Phospho-D-glycerate → H2O + Phosphoenolpyruvate | cytoplasm | - | PAS_chr3_0082 | -
ENO_no_1_rvs: enolase | H2O + Phosphoenolpyruvate → 2-Phospho-D-glycerate | cytoplasm | - | PAS_chr3_0082 | -
PGM_no_1_fwd: phosphoglycerate mutase | 2-Phospho-D-glycerate → 3-Phospho-D-glycerate | cytoplasm | - | PAS_chr3_0826 | -
PGM_no_2_rvs: phosphoglycerate mutase | 3-Phospho-D-glycerate → 2-Phospho-D-glycerate | cytoplasm | - | PAS_chr1-1_0427 | -
PGM_no_2_fwd: phosphoglycerate mutase | 2-Phospho-D-glycerate → 3-Phospho-D-glycerate | cytoplasm | - | PAS_chr1-1_0427 | -
PGM_no_3_rvs: phosphoglycerate mutase | 3-Phospho-D-glycerate → 2-Phospho-D-glycerate | cytoplasm | - | PAS_chr2-2_0177 | -
PGM_no_3_fwd: phosphoglycerate mutase | 2-Phospho-D-glycerate → 3-Phospho-D-glycerate | cytoplasm | - | PAS_chr2-2_0177 | -
PGM_no_4_rvs: phosphoglycerate mutase | 3-Phospho-D-glycerate → 2-Phospho-D-glycerate | cytoplasm | - | PAS_chr3_0693 | -
PGM_no_4_fwd: phosphoglycerate mutase | 2-Phospho-D-glycerate → 3-Phospho-D-glycerate | cytoplasm | - | PAS_chr3_0693 | -
PYK_no_1_fwd: pyruvate kinase | H+ + ADP + Phosphoenolpyruvate → ATP + Pyruvate | cytoplasm | - | PAS_chr2-1_0769 | -
FKYNH_no_1_fwd: N-Formyl-L-kynurenine amidohydrolase | H2O + L-Formylkynurenine → H+ + Formate + L-Kynurenine | cytoplasm | - | PAS_chr3_1132 | -
KYN_no_1_fwd: kynureninase | H2O + L-Kynurenine → H+ + L-Alanine + Anthranilate | cytoplasm | - | PAS_chr3_1194 | -
KYN3OX_no_1_fwd: kynurenine 3-monooxygenase | H+ + Oxygen + NADPH + L-Kynurenine → H2O + NADP + 3-Hydroxy-L-kynurenine | cytoplasm | - | PAS_chr4_0830 | -
HKYNH_no_1_fwd: 3-Hydroxy-L-kynurenine hydrolase | H2O + 3-Hydroxy-L-kynurenine → L-Alanine + 3-Hydroxyanthranilate | cytoplasm | - | PAS_chr3_1194 | -
3HAO_no_1_fwd: 3-hydroxyanthranilate 3,4-dioxygenase | Oxygen + 3-Hydroxyanthranilate → H+ + 2-Amino-3-carboxymuconate semialdehyde | cytoplasm | - | PAS_chr2-2_0311 | -
HSDyi_no_1_fwd: homoserine dehydrogenase (NADP), irreversible | H+ + NADPH + L-Aspartate 4-semialdehyde → NADP + L-Homoserine | cytoplasm | - | PAS_chr1-4_0049 | -
FUM_no_1_fwd: fumarase | H2O + Fumarate → L-Malate | cytoplasm | - | PAS_chr3_0647 | -
PSP_L_no_1_fwd: phosphoserine phosphatase (L-serine) | H2O + O-Phospho-L-serine → Phosphate + L-Serine | cytoplasm | - | PAS_chr4_0285 | -
CHORM_no_1_fwd: chorismate mutase | chorismate → Prephenate | cytoplasm | - | PAS_chr4_0437 | -
PPND2_no_1_fwd: prephenate dehydrogenase (NADP) | NADP + Prephenate → CO2 + NADPH + 3-(4-Hydroxyphenyl)pyruvate | cytoplasm | - | PAS_chr2-2_0317 | -
PPNDH_no_1_fwd: prephenate dehydratase | H+ + Prephenate → H2O + CO2 + Phenylpyruvate | cytoplasm | - | PAS_chr4_0437 | -
CHORM_no_2_fwd: chorismate mutase | chorismate → Prephenate | cytoplasm | - | PAS_chr4_0050 | -
CHRPL_no_1_fwd: Chorismate pyruvate lyase | chorismate → Pyruvate + 4-Hydroxybenzoate | cytoplasm | - | PAS_chr2-2_0075 | -
CHRPL_no_2_fwd: Chorismate pyruvate lyase | chorismate → Pyruvate + 4-Hydroxybenzoate | cytoplasm | - | PAS_chr3_0962 | -
ACON3MT_no_1_fwd: trans-aconitate 3-methyltransferase | S-Adenosyl-L-methionine + trans-Aconitate → S-Adenosyl-L-homocysteine + E-3-carboxyl-2-pentenedioate 5-methyl ester | cytoplasm | - | PAS_chr3_0330 | -
LYSMTF1n_no_1_fwd: histone-lysine N-methyltransferase, nuclear | S-Adenosyl-L-methionine + Protein lysine → S-Adenosyl-L-homocysteine + Protein N6-methyl-L-lysine | cytoplasm | - | PAS_chr1-4_0287 | -
LYSMTF2n_no_1_fwd: histone-lysine N-methyltransferase, nuclear | S-Adenosyl-L-methionine + Protein N6-methyl-L-lysine → S-Adenosyl-L-homocysteine + Protein N6,N6-dimethyl-L-lysine | cytoplasm | - | PAS_chr2-2_0494 | -
LYSMTF3n_no_1_fwd: histone-lysine N-methyltransferase, nuclear | S-Adenosyl-L-methionine + Protein N6,N6-dimethyl-L-lysine → S-Adenosyl-L-homocysteine + Protein N6,N6,N6-trimethyl-L-lysine | cytoplasm | - | PAS_chr2-2_0494 | -
NTMELYSH_no_1_fwd: Hydrolases | 2 H2O + Protein N6,N6,N6-trimethyl-L-lysine → N6,N6,N6-Trimethyl-L-lysine + 2 Protein | cytoplasm | - | PAS_chr1-4_0187 | -
NTMELYSH_no_2_fwd: Hydrolases | 2 H2O + Protein N6,N6,N6-trimethyl-L-lysine → N6,N6,N6-Trimethyl-L-lysine + 2 Protein | cytoplasm | - | PAS_chr4_0874 | -
LYSMTF3n_no_2_fwd: histone-lysine N-methyltransferase, nuclear | S-Adenosyl-L-methionine + Protein N6,N6-dimethyl-L-lysine → S-Adenosyl-L-homocysteine + Protein N6,N6,N6-trimethyl-L-lysine | cytoplasm | - | PAS_chr3_1133 | -
LYSMTF2n_no_2_fwd: histone-lysine N-methyltransferase, nuclear | S-Adenosyl-L-methionine + Protein N6-methyl-L-lysine → S-Adenosyl-L-homocysteine + Protein N6,N6-dimethyl-L-lysine | cytoplasm | - | PAS_chr3_1133 | -
LYSMTF1n_no_2_fwd: histone-lysine N-methyltransferase, nuclear | S-Adenosyl-L-methionine + Protein lysine → S-Adenosyl-L-homocysteine + Protein N6-methyl-L-lysine | cytoplasm | - | PAS_chr2-2_0494 | -
LYSMTF1n_no_3_fwd: histone-lysine N-methyltransferase, nuclear | S-Adenosyl-L-methionine + Protein lysine → S-Adenosyl-L-homocysteine + Protein N6-methyl-L-lysine | cytoplasm | - | PAS_chr3_1133 | -
TRNAGUAMETc_no_1_fwd: S-Adenosyl-L-methionine:tRNA guanine N2-methyltransferase | S-Adenosyl-L-methionine + tRNA guanine → S-Adenosyl-L-homocysteine + tRNA containing N2-methylguanine | cytoplasm | - | PAS_chr2-1_0090 | -
ADMDC_no_1_fwd: adenosylmethionine decarboxylase | H+ + S-Adenosyl-L-methionine → CO2 + S-Adenosylmethioninamine | cytoplasm | - | PAS_chr2-1_0202 | -
APCADVS_no_1_fwd: S-adenosylmethioninamine:cadaverine 3-aminopropyltransferase | S-Adenosylmethioninamine + Cadaverine → H+ + 5-Methylthioadenosine + Aminopropylcadaverine | cytoplasm | - | PAS_chr2-1_0885 | -
DIPS_no_1_fwd: diphthine synthase | S-Adenosyl-L-methionine + 2-(3-Carboxy-3-aminopropyl)-L-histidine → H+ + S-Adenosyl-L-homocysteine + 2-[3-Carboxy-3-(methylammonio)propyl]-L-histidine | cytoplasm | - | PAS_chr2-1_0577 | -
SAM24MT_no_1_fwd: S-adenosyl-methionine delta-24-sterol-c-methyltransferase | S-Adenosyl-L-methionine + zymosterol → H+ + S-Adenosyl-L-homocysteine + fecosterol | cytoplasm | - | PAS_chr3_0371 | -
STEROLS: Sterol composition (mmol/mmol) | 0.0156 episterol + 0.9261 Ergosterol + 0.0156 fecosterol + 0.0049 Lanosterol + 0.0378 zymosterol → Sterols | cytoplasm | - | - | -
STEROLS_glyc: Sterol composition (mmol/mmol)- Glycerol | 0.0156 episterol + 0.9261 Ergosterol + 0.0156 fecosterol + 0.0048 Lanosterol + 0.0377 zymosterol → Sterols | cytoplasm | - | - | - Closed in the default model.
STEROLS_meoh: Sterol composition (mmol/mmol)- Methanol | 0.0306 episterol + 0.8931 Ergosterol + 0.0183 fecosterol + 0.0201 Lanosterol + 0.0376 zymosterol → Sterols | cytoplasm | - | - | - Closed in the default model.
C8STI_no_1_fwd: C-8 sterol isomerase | fecosterol → episterol | cytoplasm | - | PAS_chr4_0198 | -
C5STDS_no_1_fwd: C-5 sterol desaturase | H+ + Oxygen + NADPH + episterol → 2 H2O + NADP + ergosta-5,7,24(28)-trienol | cytoplasm | - | PAS_chr1-4_0367 | -
C22STDSx_no_1_fwd: C-22 sterol desaturase (NAD) | H+ + Oxygen + NADH + ergosta-5,7,24(28)-trienol → 2 H2O + NAD+ + Ergosta-5,7,22,24,(28)-tetraen-3beta-ol | cytoplasm | - | PAS_chr4_0953 | -
C22STDSx_no_2_fwd: C-22 sterol desaturase (NAD) | H+ + Oxygen + NADH + ergosta-5,7,24(28)-trienol → 2 H2O + NAD+ + Ergosta-5,7,22,24,(28)-tetraen-3beta-ol | cytoplasm | - | PAS_chr3_0507 | -
C22STDSx_no_3_fwd: C-22 sterol desaturase (NAD) | H+ + Oxygen + NADH + ergosta-5,7,24(28)-trienol → 2 H2O + NAD+ + Ergosta-5,7,22,24,(28)-tetraen-3beta-ol | cytoplasm | - | PAS_chr4_0737 | -
C22STDSx_no_4_fwd: C-22 sterol desaturase (NAD) | H+ + Oxygen + NADH + ergosta-5,7,24(28)-trienol → 2 H2O + NAD+ + Ergosta-5,7,22,24,(28)-tetraen-3beta-ol | cytoplasm | - | PAS_chr4_0149 | -
C22STDS_no_1_fwd: C-22 sterol desaturase (NADP) | H+ + Oxygen + NADPH + ergosta-5,7,24(28)-trienol → 2 H2O + NADP + Ergosta-5,7,22,24,(28)-tetraen-3beta-ol | cytoplasm | - | PAS_chr4_0806 | -
C22STDS_no_2_fwd: C-22 sterol desaturase (NADP) | H+ + Oxygen + NADPH + ergosta-5,7,24(28)-trienol → 2 H2O + NADP + Ergosta-5,7,22,24,(28)-tetraen-3beta-ol | cytoplasm | - | PAS_chr3_0507 | -
EPISTAT_PP_no_1_fwd: Acyl-CoA:episterol acyltransferase, yeast-specific | Average acyl-CoA + episterol → CoA + episterol ester, yeast-specific | cytoplasm | - | PAS_chr3_0467 | -
STERYLEST: Steryl ester composition (mmol/mmol) | 0.0156 episterol ester, yeast-specific + 0.9261 ergosterol ester, yeast-specific + 0.0156 fecosterol ester, yeast-specific + 0.0049 lanosterol ester, yeast-specific + 0.0378 zymosterol ester, yeast-specific → Steryl Ester | cytoplasm | - | - | -
EPISTESTH_PP_no_1_fwd: episterol ester hydrolase, yeast-specific | H2O + episterol ester, yeast-specific → H+ + Average fatty acid + episterol | cytoplasm | - | PAS_chr3_0252 | -
EPISTESTH_PP_no_2_fwd: episterol ester hydrolase, yeast-specific | H2O + episterol ester, yeast-specific → H+ + Average fatty acid + episterol | cytoplasm | - | PAS_chr2-1_0409 | -
FECOSTAT_PP_no_1_fwd: Acyl-CoA:fecosterol acyltransferase, yeast-specific | Average acyl-CoA + fecosterol → CoA + fecosterol ester, yeast-specific | cytoplasm | - | PAS_chr3_0467 | -
FECOSTESTH_PP_no_1_fwd: fecosterol ester hydrolase, yeast-specific | H2O + fecosterol ester, yeast-specific → H+ + Average fatty acid + fecosterol | cytoplasm | - | PAS_chr3_0252 | -
FECOSTESTH_PP_no_2_fwd: fecosterol ester hydrolase, yeast-specific | H2O + fecosterol ester, yeast-specific → H+ + Average fatty acid + fecosterol | cytoplasm | - | PAS_chr2-1_0409 | -
UPP3MT_no_1_fwd: uroporphyrinogen methyltransferase | 2 S-Adenosyl-L-methionine + Uroporphyrinogen III → H+ + 2 S-Adenosyl-L-homocysteine + dihydrosirohydrochlorin | cytoplasm | - | PAS_chr1-3_0078 | -
SHCHD_no_1_fwd: sirohydrochlorin dehydrogenase | NAD+ + dihydrosirohydrochlorin → H+ + NADH + sirohydrochlorin | cytoplasm | - | PAS_chr1-4_0222 | -
SHCHF_no_1_fwd: sirohydrochlorin ferrochetalase | Fe2+ + sirohydrochlorin → 2 H+ + Siroheme | cytoplasm | - | PAS_chr1-4_0222 | -
MTRI_no_1_rvs: 5-methylthioribose-1-phosphate isomerase | 5-Methylthio-5-deoxy-D-ribulose 1-phosphate → 5-Methylthio-5-deoxy-D-ribose 1-phosphate | cytoplasm | - | PAS_chr1-4_0545 | -
LPP_PP_no_2_fwd: lipid phosphate phosphatase, yeast-specific | H2O + diacylglycerol pyrophosphate, yeast-specific → H+ + Phosphate + Phosphatidate, yeast-specific | cytoplasm | - | PAS_chr3_0198 | -
ALCD19y_no_1_fwd: alcohol dehydrogenase (glycerol, NADP) | H+ + NADPH + D-Glyceraldehyde → NADP + Glycerol | cytoplasm | - | PAS_chr3_0744 | -
ALCD19y_no_2_fwd: alcohol dehydrogenase (glycerol, NADP) | H+ + NADPH + D-Glyceraldehyde → NADP + Glycerol | cytoplasm | - | PAS_chr1-1_0360 | -
ERGSTAT_PP_no_1_fwd: Acyl-CoA:ergosterol acyltransferase, yeast-specific | Average acyl-CoA + Ergosterol → CoA + ergosterol ester, yeast-specific | cytoplasm | - | PAS_chr3_0467 | -
ERGSTESTH_PP_no_1_fwd: ergosterol ester hydrolase, yeast-specific | H2O + ergosterol ester, yeast-specific → H+ + Average fatty acid + Ergosterol | cytoplasm | - | PAS_chr3_0252 | -
ERGSTESTH_PP_no_2_fwd: ergosterol ester hydrolase, yeast-specific | H2O + ergosterol ester, yeast-specific → H+ + Average fatty acid + Ergosterol | cytoplasm | - | PAS_chr2-1_0409 | -
LANOSTAT_PP_no_1_fwd: Acyl-CoA:lanosterol acyltransferase, yeast-specific | Average acyl-CoA + Lanosterol → CoA + lanosterol ester, yeast-specific | cytoplasm | - | PAS_chr3_0467 | -
LANOSTESTH_PP_no_1_fwd: lanosterol ester hydrolase, yeast-specific | H2O + lanosterol ester, yeast-specific → H+ + Average fatty acid + Lanosterol | cytoplasm | - | PAS_chr3_0252 | -
LANOSTD24: lanosterol delta24-reductase | H+ + NADPH + Lanosterol ⇌ NADP + 24,25-Dihydrolanosterol | cytoplasm | - | - | -
LNS14DMx_no_1_fwd: cytochrome P450 lanosterol 14-alpha-demethylase (NAD) | 2 H+ + 3 Oxygen + 3 NADH + Lanosterol → 4 H2O + 3 NAD+ + Formate + 4,4-dimethylcholesta-8,14,24-trienol | cytoplasm | - | PAS_chr3_0957 | -
C14STR_no_1_fwd: C-14 sterol reductase | H+ + NADPH + 4,4-dimethylcholesta-8,14,24-trienol → NADP + 4,4-dimethylzymosterol | cytoplasm | - | PAS_chr1-1_0411 | -
C4STMO1_no_1_fwd: C-4 sterol methyl oxidase (4,4-dimethylzymosterol) | 2 H+ + 3 Oxygen + 3 NADPH + 4,4-dimethylzymosterol → 4 H2O + 3 NADP + 4alpha-Methylzymosterol-4-carboxylate | cytoplasm | - | PAS_chr3_0053 | -
C3STDH1_no_1_fwd: C-3 sterol dehydrogenase (4-methylzymosterol) | NAD+ + 4alpha-Methylzymosterol-4-carboxylate → CO2 + NADH + 4-Methylzymosterol intermediate 2 | cytoplasm | - | PAS_chr1-4_0604 | -
C3STKR1_no_1_fwd: C-3 sterol keto reductase (4-methylzymosterol) | H+ + NADPH + 4-Methylzymosterol intermediate 2 → NADP + 4-methylzymosterol | cytoplasm | - | PAS_chr2-1_0628 | -
C14STR_no_2_fwd: C-14 sterol reductase | H+ + NADPH + 4,4-dimethylcholesta-8,14,24-trienol → NADP + 4,4-dimethylzymosterol | cytoplasm | - | PAS_chr4_0063 | -
LNS14DMx_no_2_fwd: cytochrome P450 lanosterol 14-alpha-demethylase (NAD) | 2 H+ + 3 Oxygen + 3 NADH + Lanosterol → 4 H2O + 3 NAD+ + Formate + 4,4-dimethylcholesta-8,14,24-trienol | cytoplasm | - | PAS_chr4_0953 | -
LNS14DMx_no_3_fwd: cytochrome P450 lanosterol 14-alpha-demethylase (NAD) | 2 H+ + 3 Oxygen + 3 NADH + Lanosterol → 4 H2O + 3 NAD+ + Formate + 4,4-dimethylcholesta-8,14,24-trienol | cytoplasm | - | PAS_chr4_0737 | -
LNS14DMx_no_4_fwd: cytochrome P450 lanosterol 14-alpha-demethylase (NAD) | 2 H+ + 3 Oxygen + 3 NADH + Lanosterol → 4 H2O + 3 NAD+ + Formate + 4,4-dimethylcholesta-8,14,24-trienol | cytoplasm | - | PAS_chr4_0149 | -
LNS14DM_no_1_fwd: cytochrome P450 lanosterol 14-alpha-demethylase (NADP) | 2 H+ + 3 Oxygen + 3 NADPH + Lanosterol → 4 H2O + 3 NADP + Formate + 4,4-dimethylcholesta-8,14,24-trienol | cytoplasm | - | PAS_chr3_0957 | -
LNS14DM_no_2_fwd: cytochrome P450 lanosterol 14-alpha-demethylase (NADP) | 2 H+ + 3 Oxygen + 3 NADPH + Lanosterol → 4 H2O + 3 NADP + Formate + 4,4-dimethylcholesta-8,14,24-trienol | cytoplasm | - | PAS_chr1-3_0212 | -
LNS14DM_no_3_fwd: cytochrome P450 lanosterol 14-alpha-demethylase (NADP) | 2 H+ + 3 Oxygen + 3 NADPH + Lanosterol → 4 H2O + 3 NADP + Formate + 4,4-dimethylcholesta-8,14,24-trienol | cytoplasm | - | PAS_chr4_0806 | -
LANOSTESTH_PP_no_2_fwd: lanosterol ester hydrolase, yeast-specific | H2O + lanosterol ester, yeast-specific → H+ + Average fatty acid + Lanosterol | cytoplasm | - | PAS_chr2-1_0409 | -
ZYMSTAT_PP_no_1_fwd: Acyl-CoA:zymosterol acyltransferase, yeast-specific | Average acyl-CoA + zymosterol → CoA + zymosterol ester, yeast-specific | cytoplasm | - | PAS_chr3_0467 | -
ZYMSTESTH_PP_no_1_fwd: zymosterol ester hydrolase, yeast-specific | H2O + zymosterol ester, yeast-specific → H+ + Average fatty acid + zymosterol | cytoplasm | - | PAS_chr3_0252 | -
ZYMSTESTH_PP_no_2_fwd: zymosterol ester hydrolase, yeast-specific | H2O + zymosterol ester, yeast-specific → H+ + Average fatty acid + zymosterol | cytoplasm | - | PAS_chr2-1_0409 | -
FACOAE140_no_1_fwd: fatty-acid-CoA thioesterase (tetradecanoate) | H2O + Tetradecanoyl-CoA → H+ + CoA + tetradecanoate | cytoplasm | - | PAS_chr2-2_0107 | -
FACOAL140_no_1_fwd: fatty-acid--CoA ligase (tetradecanoate) | ATP + CoA + tetradecanoate → Diphosphate + AMP + Tetradecanoyl-CoA | cytoplasm | - | PAS_chr2-1_0785 | -
GLPT_no_1_fwd: glycylpeptide N-tetradecanoyltransferase | Tetradecanoyl-CoA + Glycylpeptide → H+ + CoA + N-Tetradecanoylglycylpeptide | cytoplasm | - | PAS_chr3_1025 | -
FAE1_16_no_1_fwd: tetradecanoyl-CoA:malonyl-CoA C-acyltransferase | Malonyl-CoA + Tetradecanoyl-CoA → CO2 + CoA + 3-Oxohexadecanoyl-CoA | cytoplasm | - | PAS_chr3_0602 | -
FAE2_16_no_1_fwd: 3-hexadecanoyl-CoA reductase | H+ + NADPH + 3-Oxohexadecanoyl-CoA → NADP + (S)-3-Hydroxyhexadecanoyl-CoA | cytoplasm | - | PAS_chr4_0368 | -
FAE3_16_no_1_fwd: 3-Hydroxyhexadecanoyl-CoA dehydrogenase | (S)-3-Hydroxyhexadecanoyl-CoA → H2O + trans-Hexadec-2-enoyl-CoA | cytoplasm | - | PAS_chr3_0222 | -
FAE4_16_no_1_fwd: (2E)-hexadecanoyl-CoA reductase | H+ + NADPH + trans-Hexadec-2-enoyl-CoA → NADP + Palmitoyl-CoA | cytoplasm | - | PAS_chr4_0780 | -
FAS1_4_no_1_fwd: Acetyl-[acyl-carrier-protein]:malonyl-[acyl-carrier-protein] | Acetyl-ACP + Malonyl-[acyl-carrier protein] → CO2 + acyl carrier protein + Acetoacetyl-[acp] | cytoplasm | - | PAS_chr1-4_0295 and PAS_chr1-1_0008 | -